One subsystem of Lactobacillus ruminis CAG:367 (Tjmoutinho/Lactobacillus), a genome-scale metabolic model of Ligilactobacillus ruminis CAG:367: 4 reactions and 3 genes.
The model file names no subsystems; reactions are grouped by the subsystem or pathway that their identifiers have in BiGG, VMH, KEGG or MetaCyc, so a group may be only a fragment of its pathway.

- H2O + H+ + Cyromazine ⇌ NH3 + N-Cyclopropylammeline in the cytosol. rxn04779 (EC 3.5.4.-), encoded by 1263085_._3_._peg_._1106.
- H2O + H+ + N-Cyclopropylammeline ⇌ NH3 + N-Cyclopropylammelide in the cytosol. rxn04780 (EC 3.5.4.-), encoded by 1263085_._3_._peg_._1106.
- H2O + H+ + N-Cyclopropylammelide ⇌ Cyanuric acid + Cyclopropylamine in the cytosol. rxn04781 (EC 3.5.4.-), encoded by 1263085_._3_._peg_._1106.
- H2O + Biuret ⇌ NH3 + Allophanate in the cytosol. biuret amidohydrolase (EC 3.5.1.84), encoded by 1263085_._3_._peg_._1093 or 1263085_._3_._peg_._336.

Subsystem: Atrazine degradation